NT5022 (franciscozorrilla/melanie_screen_GEMs): Transport (part 2 of 2)
Organism: an organism or community that the file does not name
178 reactions and 103 genes.
The model file names no subsystems; reactions are grouped by the subsystem or pathway that their identifiers have in BiGG, VMH, KEGG or MetaCyc, so a group may be only a fragment of its pathway.

90. Maltohexaose transport via ABC system (MALTHXabc)
   ATP [cytosol] + H2O [cytosol] + Maltohexaose [extracellular space] => ADP [cytosol] + H+ [cytosol] + Maltohexaose [cytosol] + Phosphate [cytosol]
   Genes: NZ_CP028341_1_1778 and NZ_CP028341_1_419

91. Maltotriose transport via ABC system (MALTTRabc), EC 3.6.3
   ATP [cytosol] + H2O [cytosol] + Maltotriose [extracellular space] => ADP [cytosol] + H+ [cytosol] + Maltotriose [cytosol] + Phosphate [cytosol]
   Genes: NZ_CP028341_1_1778 and NZ_CP028341_1_419

92. MAN1P transport inout via proton symport (MAN1Pt6)
   H+ [extracellular space] + D-Mannose 1-phosphate [extracellular space] <=> H+ [cytosol] + D-Mannose 1-phosphate [cytosol]

93. MAN6P transport inout via proton symport (MAN6Pt6)
   H+ [extracellular space] + D-Mannose 6-phosphate [extracellular space] <=> H+ [cytosol] + D-Mannose 6-phosphate [cytosol]

94. Mannobiose transport via ABC transporter (MANBabc)
   ATP [cytosol] + H2O [cytosol] + Mannobiose (beta-1,4) [extracellular space] => ADP [cytosol] + H+ [cytosol] + Phosphate [cytosol] + Mannobiose (beta-1,4) [cytosol]
   Genes: (NZ_CP028341_1_310 and NZ_CP028341_1_311) or (NZ_CP028341_1_309 and NZ_CP028341_1_310 and NZ_CP028341_1_311)

95. Mannotriose transport via ABC transporter (MANTRabc)
   ATP [cytosol] + H2O [cytosol] + Mannotriose (beta-1,4) [extracellular space] => ADP [cytosol] + H+ [cytosol] + Phosphate [cytosol] + Mannotriose (beta-1,4) [cytosol]
   Genes: NZ_CP028341_1_310 and NZ_CP028341_1_311

96. Mannotetraose transport via ABC transporter (MANTTRabc)
   ATP [cytosol] + H2O [cytosol] + Mannotetraose [extracellular space] => ADP [cytosol] + H+ [cytosol] + Phosphate [cytosol] + Mannotetraose [cytosol]
   Genes: NZ_CP028341_1_310 and NZ_CP028341_1_311

97. L-methionine transport via ABC system (METabc)
   ATP [cytosol] + H2O [cytosol] + L-Methionine [extracellular space] => ADP [cytosol] + H+ [cytosol] + L-Methionine [cytosol] + Phosphate [cytosol]
   Genes: NZ_CP028341_1_482 or (NZ_CP028341_1_1177 and NZ_CP028341_1_1178) or (NZ_CP028341_1_1176 and NZ_CP028341_1_1177 and NZ_CP028341_1_1178)

98. L methionine S oxide transport via ABC system (METSabc)
   ATP [cytosol] + H2O [cytosol] + L Methionine S oxide [extracellular space] => ADP [cytosol] + H+ [cytosol] + Phosphate [cytosol] + L Methionine S oxide [cytosol]
   Genes: NZ_CP028341_1_482 or (NZ_CP028341_1_1176 and NZ_CP028341_1_1177 and NZ_CP028341_1_1178)

99. L methionine R oxide transport via ABC system (METSRabc)
   ATP [cytosol] + H2O [cytosol] + L methionine R oxide [extracellular space] => ADP [cytosol] + H+ [cytosol] + Phosphate [cytosol] + L methionine R oxide [cytosol]
   Genes: NZ_CP028341_1_482 or (NZ_CP028341_1_1176 and NZ_CP028341_1_1177 and NZ_CP028341_1_1178)

100. Magnesium transport via ABC system (MG2abc), EC 3.6.3.2
   ATP [cytosol] + H2O [cytosol] + Magnesium [extracellular space] => ADP [cytosol] + H+ [cytosol] + Magnesium [cytosol] + Phosphate [cytosol]
   Genes: NZ_CP028341_1_1049

101. Manganese transport via ABC system (MNabc), EC 3.6.3.35
   ATP [cytosol] + H2O [cytosol] + Mn2+ [extracellular space] => ADP [cytosol] + H+ [cytosol] + Mn2+ [cytosol] + Phosphate [cytosol]
   Genes: NZ_CP028341_1_222 or NZ_CP028341_1_763 or NZ_CP028341_1_850 or (NZ_CP028341_1_764 and NZ_CP028341_1_765)

102. Manganese transport in via proton symport (MNt2)
   H+ [extracellular space] + Mn2+ [extracellular space] => H+ [cytosol] + Mn2+ [cytosol]
   Genes: NZ_CP028341_1_1560

103. Molybdate transport via ABC system (MOBDabc), EC 3.6.3.29
   ATP [cytosol] + H2O [cytosol] + Molybdate [extracellular space] => ADP [cytosol] + H+ [cytosol] + Molybdate [cytosol] + Phosphate [cytosol]
   Genes: NZ_CP028341_1_197

104. Methanesulfonate transport via ABC system (MSO3abc)
   ATP [cytosol] + H2O [cytosol] + Methanesulfonate [extracellular space] => ADP [cytosol] + H+ [cytosol] + Methanesulfonate [cytosol] + Phosphate [cytosol]
   Genes: NZ_CP028341_1_1381

105. Sodium proton antiporter (H:NA is 2) (NAt3_2)
   Sodium [cytosol] + 2 H+ [extracellular space] => 2 H+ [cytosol] + Sodium [extracellular space]
   Genes: NZ_CP028341_1_122 or NZ_CP028341_1_604

106. Nickel transport via ABC system (NIabc), EC 3.6.3.24
   ATP [cytosol] + H2O [cytosol] + Nickel [extracellular space] => ADP [cytosol] + H+ [cytosol] + Nickel [cytosol] + Phosphate [cytosol]
   Genes: NZ_CP028341_1_489

107. Nitrite transport in via proton symport, reversible (NO2t2r)
   H+ [extracellular space] + Nitrite [extracellular space] <=> H+ [cytosol] + Nitrite [cytosol]

108. O-antigen unit (O5) translocase (OAO5t3pp)
   H+ [periplasm] + Undecaprenyl diphosphate galactose-rhamnose-mannose-abequose-acetyl [cytosol] => H+ [cytosol] + Undecaprenyl diphosphate galactose-rhamnose-mannose-abequose-acetyl [periplasm]

109. O-antigen unit (O5) translocase (OAO5t3ex)
   Undecaprenyl diphosphate galactose-rhamnose-mannose-abequose-acetyl [periplasm] => Undecaprenyl diphosphate galactose-rhamnose-mannose-abequose-acetyl [extracellular space]

110. Octadecanoate transport via proton symport (OCDCAt2pp)
   H+ [periplasm] + Octadecanoate (n-C18:0) [periplasm] => H+ [cytosol] + Octadecanoate (n-C18:0) [cytosol]

111. Octadecenoate transport via proton symport (OCDCEAt2pp)
   H+ [periplasm] + Octadecenoate (n-C18:1) [periplasm] => H+ [cytosol] + Octadecenoate (n-C18:1) [cytosol]

112. PACt2r
   H+ [extracellular space] + Phenylacetic acid [extracellular space] <=> H+ [cytosol] + Phenylacetic acid [cytosol]

113. Pdima translocase (PDIMAT)
   Phthiocerol dimycocerosate A (Mtb) [cytosol] => Phthiocerol dimycocerosate A (Mtb) [extracellular space]

114. Phosphoenolpyruvate transport in via proton symport (PEPt6)
   H+ [extracellular space] + Phosphoenolpyruvate [extracellular space] <=> H+ [cytosol] + Phosphoenolpyruvate [cytosol]

115. N-Acetyl-D-glucosamine transport via PEP:Pyr PTS (ACGApts)
   Phosphoenolpyruvate [cytosol] + N-Acetyl-D-glucosamine [extracellular space] => N-Acetyl-D-glucosamine 6-phosphate [cytosol] + Pyruvate [cytosol]
   Genes: NZ_CP028341_1_173 or NZ_CP028341_1_174

116. Arbutin transport via PEPPyr PTS (ARBTpts)
   Phosphoenolpyruvate [cytosol] + Arbutin [extracellular space] => Arbutin 6-phosphate [cytosol] + Pyruvate [cytosol]
   Genes: NZ_CP028341_1_174 and NZ_CP028341_1_380

117. D-fructose transport via PEP:Pyr PTS (FRUpts)
   Phosphoenolpyruvate [cytosol] + D-Fructose [extracellular space] => D-Fructose 1-phosphate [cytosol] + Pyruvate [cytosol]
   Genes: NZ_CP028341_1_173 or NZ_CP028341_1_174

118. Galactitol transport via PEP:Pyr PTS (GALTpts)
   Phosphoenolpyruvate [cytosol] + Galactitol [extracellular space] => Galactitol 1-phosphate [cytosol] + Pyruvate [cytosol]
   Genes: NZ_CP028341_1_173

119. D-glucosamine transport via PEP:Pyr PTS (GAMpts)
   Phosphoenolpyruvate [cytosol] + D-Glucosamine [extracellular space] => D-Glucosamine 6-phosphate [cytosol] + Pyruvate [cytosol]
   Genes: NZ_CP028341_1_173 or NZ_CP028341_1_174

120. D-glucose transport via PEP:Pyr PTS (GLCpts)
   Phosphoenolpyruvate [cytosol] + D-Glucose [extracellular space] => D-Glucose 6-phosphate [cytosol] + Pyruvate [cytosol]
   Genes: NZ_CP028341_1_173 or NZ_CP028341_1_174

121. Maltose transport via PEP:Pyr PTS (MALTpts)
   Phosphoenolpyruvate [cytosol] + Maltose [extracellular space] => Maltose 6'-phosphate [cytosol] + Pyruvate [cytosol]
   Genes: NZ_CP028341_1_173 or NZ_CP028341_1_174

122. D-mannose transport via PEP:Pyr PTS (MANpts)
   Phosphoenolpyruvate [cytosol] + D-Mannose [extracellular space] => D-Mannose 6-phosphate [cytosol] + Pyruvate [cytosol]
   Genes: NZ_CP028341_1_173 or NZ_CP028341_1_174

123. Mannitol transport via PEP:Pyr PTS (MNLpts)
   Phosphoenolpyruvate [cytosol] + D-Mannitol [extracellular space] => D-Mannitol 1-phosphate [cytosol] + Pyruvate [cytosol]
   Genes: NZ_CP028341_1_173 or NZ_CP028341_1_174

124. Salicin transport via PEP:Pyr PTS (SALCpts)
   Phosphoenolpyruvate [cytosol] + Salicin [extracellular space] => Pyruvate [cytosol] + Salicin 6-phosphate [cytosol]
   Genes: NZ_CP028341_1_174 and NZ_CP028341_1_380

125. Sucrose transport via PEP:Pyr PTS (SUCpts)
   Phosphoenolpyruvate [cytosol] + Sucrose [extracellular space] => Pyruvate [cytosol] + Sucrose 6-phosphate [cytosol]
   Genes: NZ_CP028341_1_173 or NZ_CP028341_1_174

126. Trehalose transport via PEP:Pyr PTS (TREpts), EC 2.7.1.69
   Phosphoenolpyruvate [cytosol] + Trehalose [extracellular space] => Pyruvate [cytosol] + Alpha,alpha'-Trehalose 6-phosphate [cytosol]
   Genes: NZ_CP028341_1_173 or NZ_CP028341_1_174

127. PHDCAt
   Phenol palmitic acid [extracellular space] <=> Phenol palmitic acid [cytosol]

128. L phenylalanine reversible transport via proton symport (PHEt2r)
   H+ [extracellular space] + L-Phenylalanine [extracellular space] <=> H+ [cytosol] + L-Phenylalanine [cytosol]
   Genes: NZ_CP028341_1_86

129. Phosphate transport via ABC system (PIabc), EC 3.6.3.27
   ATP [cytosol] + H2O [cytosol] + Phosphate [extracellular space] => ADP [cytosol] + H+ [cytosol] + 2 Phosphate [cytosol]
   Genes: NZ_CP028341_1_289 or NZ_CP028341_1_290

130. Ppdima translocase (PPDIMAT)
   Phenol phthiocerol dimycocerosate (Mtb) [cytosol] => Phenol phthiocerol dimycocerosate (Mtb) [extracellular space]

131. L-proline transport via ABC system (PROabc)
   ATP [cytosol] + H2O [cytosol] + L-Proline [extracellular space] => ADP [cytosol] + H+ [cytosol] + Phosphate [cytosol] + L-Proline [cytosol]
   Genes: NZ_CP028341_1_1269

132. D O Phosphoserine transport inout via proton symport (PSER_Dt6)
   H+ [extracellular space] + D-O-Phosphoserine [extracellular space] <=> H+ [cytosol] + D-O-Phosphoserine [cytosol]

133. Putrescine transport via ABC system (PTRCabc), EC 3.6.3.31
   ATP [cytosol] + H2O [cytosol] + Putrescine [extracellular space] => ADP [cytosol] + H+ [cytosol] + Phosphate [cytosol] + Putrescine [cytosol]
   Genes: NZ_CP028341_1_197 or NZ_CP028341_1_198

134. Agmatine/putrescine antiporter (periplasm) (AGMPTRCtpp)
   Putrescine [cytosol] + Agmatine [periplasm] <=> Agmatine [cytosol] + Putrescine [periplasm]
   Genes: NZ_CP028341_1_86

135. Raffinose transport in via proton symport (RAFFINt2)
   H+ [extracellular space] + Raffinose [extracellular space] => H+ [cytosol] + Raffinose [cytosol]

136. Riboflavin transport in via proton symport (RIBFLVt2)
   H+ [extracellular space] + Riboflavin [extracellular space] => H+ [cytosol] + Riboflavin [cytosol]
   Genes: NZ_CP028341_1_1140

137. L-rhamnose transport (ATP-dependent) (RMNabc)
   ATP [cytosol] + H2O [cytosol] + L-Rhamnose [extracellular space] => ADP [cytosol] + H+ [cytosol] + Phosphate [cytosol] + L-Rhamnose [cytosol]
   Genes: NZ_CP028341_1_312 and NZ_CP028341_1_313

138. Nicotinamide riboside transport into periplasm (RNAMtex)
   N Ribosylnicotinamide C11H15N2O5 [extracellular space] => N Ribosylnicotinamide C11H15N2O5 [periplasm]

139. Nicotinamide riboside transport (RNAMtpp)
   N Ribosylnicotinamide C11H15N2O5 [periplasm] => N Ribosylnicotinamide C11H15N2O5 [cytosol]

140. L-serine transport via ABC system (periplasm) (SERabcpp)
   ATP [cytosol] + H2O [cytosol] + L-Serine [periplasm] => ADP [cytosol] + H+ [cytosol] + Phosphate [cytosol] + L-Serine [cytosol]
   Genes: NZ_CP028341_1_71 and NZ_CP028341_1_72 and NZ_CP028341_1_73 and NZ_CP028341_1_74 and NZ_CP028341_1_75

141. L serine reversible transport via proton symport (SERt2r)
   H+ [extracellular space] + L-Serine [extracellular space] <=> H+ [cytosol] + L-Serine [cytosol]
   Genes: NZ_CP028341_1_94

142. SKMt2
   H+ [extracellular space] + Shikimate [extracellular space] <=> H+ [cytosol] + Shikimate [cytosol]
   Genes: NZ_CP028341_1_82

143. Spermidine transport via ABC system (SPMDabc), EC 3.6.3.31
   ATP [cytosol] + H2O [cytosol] + Spermidine [extracellular space] => ADP [cytosol] + H+ [cytosol] + Phosphate [cytosol] + Spermidine [cytosol]
   Genes: NZ_CP028341_1_1070 or NZ_CP028341_1_197 or NZ_CP028341_1_198

144. Sulfur diffusion (St)
   Sulfur [extracellular space] <=> Sulfur [cytosol]
   Genes: none (spontaneous)

145. Succinate efflux via proton symport (SUCCt2b)
   H+ [cytosol] + Succinate [cytosol] => H+ [extracellular space] + Succinate [extracellular space]

146. Tartrate/succinate antiporter (TARTRt7)
   Succinate [cytosol] + L-tartrate [extracellular space] <=> L-tartrate [cytosol] + Succinate [extracellular space]

147. Sulfoacetate transport via ABC system (SULAabc)
   ATP [cytosol] + H2O [cytosol] + Sulfoacetate [extracellular space] => ADP [cytosol] + H+ [cytosol] + Phosphate [cytosol] + Sulfoacetate [cytosol]
   Genes: NZ_CP028341_1_1381

148. Sulfate transport via ABC system (SULabc), EC 3.6.3.25
   ATP [cytosol] + H2O [cytosol] + Sulfate [extracellular space] => ADP [cytosol] + H+ [cytosol] + Phosphate [cytosol] + Sulfate [cytosol]
   Genes: NZ_CP028341_1_1070

149. Taurine transport via ABC system (TAURabc), EC 3.6.3.36
   ATP [cytosol] + H2O [cytosol] + Taurine [extracellular space] => ADP [cytosol] + H+ [cytosol] + Phosphate [cytosol] + Taurine [cytosol]
   Genes: NZ_CP028341_1_1381 or (NZ_CP028341_1_1381 and NZ_CP028341_1_419)

150. Thiamine transport via ABC system (THMabc)
   ATP [cytosol] + H2O [cytosol] + Thiamin [extracellular space] => ADP [cytosol] + H+ [cytosol] + Phosphate [cytosol] + Thiamin [cytosol]
   Genes: NZ_CP028341_1_1070

151. Thymine transport inout via proton symport (THMt6)
   H+ [extracellular space] + Thymine [extracellular space] <=> H+ [cytosol] + Thymine [cytosol]

152. Trehalose  transport via ABC system (TREabc)
   ATP [cytosol] + H2O [cytosol] + Trehalose [extracellular space] => ADP [cytosol] + H+ [cytosol] + Phosphate [cytosol] + Trehalose [cytosol]
   Genes: NZ_CP028341_1_1754 and NZ_CP028341_1_430

153. L tryptophan reversible transport via proton symport (TRPt2r)
   H+ [extracellular space] + L-Tryptophan [extracellular space] <=> H+ [cytosol] + L-Tryptophan [cytosol]
   Genes: NZ_CP028341_1_86

154. Thiosulfate transport via ABC system (TSULabc), EC 3.6.3.25
   ATP [cytosol] + H2O [cytosol] + Thiosulfate [extracellular space] => ADP [cytosol] + H+ [cytosol] + Phosphate [cytosol] + Thiosulfate [cytosol]
   Genes: NZ_CP028341_1_1070

155. Tetradecanoate transport via proton symport (TTDCAt2pp)
   H+ [periplasm] + Tetradecanoate (n-C14:0) [periplasm] => H+ [cytosol] + Tetradecanoate (n-C14:0) [cytosol]

156. Trithionate transport (TTONtex)
   Trithionate [extracellular space] => Trithionate [periplasm]

157. L tyrosine reversible transport via proton symport (TYRt2r)
   H+ [extracellular space] + L-Tyrosine [extracellular space] <=> H+ [cytosol] + L-Tyrosine [cytosol]
   Genes: NZ_CP028341_1_86

158. UMP transport in via proton symport (UMPt6)
   H+ [extracellular space] + UMP [extracellular space] <=> H+ [cytosol] + UMP [cytosol]

159. Uracil transport in via proton symport (URAt2)
   H+ [extracellular space] + Uracil [extracellular space] => H+ [cytosol] + Uracil [cytosol]
   Genes: NZ_CP028341_1_645

160. Urate permease (URATEt_1)
   H+ [extracellular space] + Urate [extracellular space] <=> H+ [cytosol] + Urate [cytosol]

161. L-valine transport via ABC system (VALabc)
   ATP [cytosol] + H2O [cytosol] + L-Valine [extracellular space] => ADP [cytosol] + H+ [cytosol] + Phosphate [cytosol] + L-Valine [cytosol]
   Genes: NZ_CP028341_1_452 or (NZ_CP028341_1_451 and NZ_CP028341_1_452 and NZ_CP028341_1_453 and NZ_CP028341_1_454 and NZ_CP028341_1_455)

162. L valine reversible transport via proton symport (VALt2r)
   H+ [extracellular space] + L-Valine [extracellular space] <=> H+ [cytosol] + L-Valine [cytosol]
   Genes: NZ_CP028341_1_663 and NZ_CP028341_1_664

163. Xanthine transport in via proton symport (XANt2)
   H+ [extracellular space] + Xanthine [extracellular space] => H+ [cytosol] + Xanthine [cytosol]
   Genes: NZ_CP028341_1_1109 or NZ_CP028341_1_785

164. Xylotriose ABC transport (XYL3abc)
   ATP [cytosol] + H2O [cytosol] + Xylotriose [extracellular space] => ADP [cytosol] + H+ [cytosol] + Phosphate [cytosol] + Xylotriose [cytosol]
   Genes: NZ_CP028341_1_312 and NZ_CP028341_1_313

165. D-xylose transport via ABC system (XYLabc)
   ATP [cytosol] + H2O [cytosol] + D-Xylose [extracellular space] => ADP [cytosol] + H+ [cytosol] + Phosphate [cytosol] + D-Xylose [cytosol]
   Genes: (NZ_CP028341_1_1754 and NZ_CP028341_1_430) or (NZ_CP028341_1_312 and NZ_CP028341_1_313)

166. Oligo-xylan ABC transport (XYLANabc)
   ATP [cytosol] + H2O [cytosol] + Xylan (4 backbone units, 1 glcur side chain) [extracellular space] => ADP [cytosol] + H+ [cytosol] + Phosphate [cytosol] + Xylan (4 backbone units, 1 glcur side chain) [cytosol]
   Genes: NZ_CP028341_1_312 and NZ_CP028341_1_313

167. Xylobiose ABC transport (XYLBabc)
   ATP [cytosol] + H2O [cytosol] + Xylobiose [extracellular space] => ADP [cytosol] + H+ [cytosol] + Phosphate [cytosol] + Xylobiose [cytosol]
   Genes: NZ_CP028341_1_312 and NZ_CP028341_1_313

168. D-xylose transport in via proton symport (XYLt2)
   H+ [extracellular space] + D-Xylose [extracellular space] => H+ [cytosol] + D-Xylose [cytosol]
   Genes: NZ_CP028341_1_1081 or NZ_CP028341_1_1690

169. Acetoin transport via ABC system (ACTNabc)
   ATP [cytosol] + H2O [cytosol] + R Acetoin [extracellular space] => ADP [cytosol] + H+ [cytosol] + Phosphate [cytosol] + R Acetoin [cytosol]
   Genes: NZ_CP028341_1_499 and NZ_CP028341_1_523 and NZ_CP028341_1_525

170. Acetoin efflux  via ABC system (ACTNabc1)
   ATP [cytosol] + H2O [cytosol] + R Acetoin [cytosol] => ADP [cytosol] + H+ [cytosol] + Phosphate [cytosol] + R Acetoin [extracellular space]
   Genes: NZ_CP028341_1_499 and NZ_CP028341_1_523 and NZ_CP028341_1_525

171. Copper transport via ABC system (Cuabc), EC 3.6.3.4
   ATP [cytosol] + H2O [cytosol] + Cu2+ [extracellular space] => ADP [cytosol] + Cu2+ [cytosol] + H+ [cytosol] + Phosphate [cytosol]
   Genes: NZ_CP028341_1_55

172. Copper export via ATPase (Cut1), EC 3.6.3.4
   ATP [cytosol] + Cu2+ [cytosol] + H2O [cytosol] => ADP [cytosol] + H+ [cytosol] + Phosphate [cytosol] + Cu2+ [extracellular space]
   Genes: NZ_CP028341_1_1462 or NZ_CP028341_1_55

173. Fumarate reversible transport via symport (FUMt2r)
   Fumarate [extracellular space] + H+ [extracellular space] <=> Fumarate [cytosol] + H+ [cytosol]

174. FUMt3
   Fumarate [cytosol] + H+ [extracellular space] => H+ [cytosol] + Fumarate [extracellular space]

175. D-ribose transport via ABC system (RIBabc), EC 3.6.3.17
   ATP [cytosol] + H2O [cytosol] + D-Ribose [extracellular space] => ADP [cytosol] + H+ [cytosol] + Phosphate [cytosol] + D-Ribose [cytosol]
   Genes: NZ_CP028341_1_158 or (NZ_CP028341_1_1754 and NZ_CP028341_1_430)

176. D ribose transport out via ABC system (RIBabc1)
   ATP [cytosol] + H2O [cytosol] + D-Ribose [cytosol] => ADP [cytosol] + H+ [cytosol] + Phosphate [cytosol] + D-Ribose [extracellular space]
   Genes: NZ_CP028341_1_158

177. Zinc transport out via antiport (ZN2t4)
   Zinc [cytosol] + H+ [extracellular space] + Potassium [extracellular space] => H+ [cytosol] + Potassium [cytosol] + Zinc [extracellular space]
   Genes: NZ_CP028341_1_1344

178. Zinc transport via ABC system (ZNabc), EC 3.6.3.5
   ATP [cytosol] + H2O [cytosol] + Zinc [extracellular space] => ADP [cytosol] + H+ [cytosol] + Phosphate [cytosol] + Zinc [cytosol]
   Genes: NZ_CP028341_1_222 or NZ_CP028341_1_291 or NZ_CP028341_1_763 or NZ_CP028341_1_850 or (NZ_CP028341_1_763 and NZ_CP028341_1_850)